One subsystem of Gut microbiome atlas model msp_0168, a genome-scale metabolic model of Firmicutes bacterium CAG:194 (metagenomic species pangenome msp_0168): 13 reactions.
The model file names no subsystems; reactions are grouped by the subsystem or pathway that their identifiers have in BiGG, VMH, KEGG or MetaCyc, so a group may be only a fragment of its pathway.

1. hydrogen-peroxide:hydrogen-peroxide oxidoreductase, EC 1.11.1.6
   2 H2O2 => 2 H2O + O2  (cytosol)

2. 4-Hydroxy-2-oxoglutarate glyoxylate-lyase, EC 4.1.3.16, 4.1.1.3, 4.1.2.14
   4-Hydroxy-2-oxoglutarate => Pyruvate + Glyoxalate  (cytosol)

3. Glycolate:NAD+ oxidoreductase, EC 1.1.1.26, 1.1.1.29
   NADH + Glyoxalate + H+ => NAD + Glycolate  (cytosol)

4. (S)-2-Hydroxy-acid:oxygen 2-oxidoreductase, EC 1.1.3.15
   O2 + Glycolate => H2O2 + Glyoxalate  (cytosol)

5. 10-Formyltetrahydrofolate amidohydrolase, EC 3.5.1.10
   H2O + 10-Formyltetrahydrofolate => Formate + H+ + Tetrahydrofolate  (cytosol)

6. glycine synthase, EC 2.1.2.10
   NAD + Glycine + Tetrahydrofolate <=> NADH + CO2 + NH3 + 5-10-Methylenetetrahydrofolate  (cytosol)

7. 2-Phosphoglycolate phosphohydrolase, EC 3.1.3.18
   H2O + 2-Phosphoglycolate => Phosphate + H+ + Glycolate  (cytosol)

8. Hydroxypyruvate ketol-isomerase, EC 5.3.1.22
   Hydroxypyruvate <=> Tartronate semialdehyde  (cytosol)

9. (R)-Glycerate:NAD+ oxidoreductase, EC 1.1.1.60
   NADH + H+ + Tartronate semialdehyde => NAD + Glycerate  (cytosol)

10. (R)-Glycerate:NADP+ oxidoreductase, EC 1.1.1.60
   NADPH + H+ + Tartronate semialdehyde => NADP + Glycerate  (cytosol)

11. Glycol:NAD+ oxidoreductase, EC 1.1.1.77
   NAD + 1,2-Ethanediol <=> NADH + H+ + Glycolaldehyde  (cytosol)

12. glycolaldehyde:NAD+ oxidoreductase, EC 1.2.1.21
   H2O + NAD + Glycolaldehyde => NADH + 2 H+ + Glycolate  (cytosol)

13. L-Glutamate:ferredoxin oxidoreductase (transaminating), EC 1.4.7.1
   2-Oxoglutarate + L-Glutamine + 2 H+ + 2 Reducedferredoxin => 2 L-Glutamate + 2 Oxidizedferredoxin  (cytosol)

Subsystem: Glyoxylate and dicarboxylate metabolism